Lipids in Bacillus subtilis subsp. subtilis str. 168
Subsystem of TrL1_transposed_filled_constrained (YahyaFarooqi/AntiGEM), a genome-scale metabolic model of Bacillus subtilis subsp. subtilis str. 168. It holds 28 reactions and 21 genes.
The model file names no subsystems; reactions are grouped by the subsystem or pathway that their identifiers have in BiGG, VMH, KEGG or MetaCyc, so a group may be only a fragment of its pathway.

1. 3 hydroxyacyl CoA dehydrogenase  acetoacetyl CoA (HACD1_1), EC 1.1.1.35
   Acetoacetyl-CoA + H+ + NADH -> S 3 Hydroxybutyryl CoA + NAD+  (cytosol)
   Genes: fadN or mmgB

2. 3 hydroxyacyl CoA dehydratase  3 hydroxybutanoyl CoA (ECOAH1_1), EC 4.2.1.150, 4.2.1.17, 4.2.1.55
   S 3 Hydroxybutyryl CoA -> Crotonoyl-CoA + H2O  (cytosol)
   Genes: ldeF or fadB

3. Enoyl CoA hydratase  bacterial (ECOAH2c), EC 4.2.1.17
   S 3 Hydroxyisobutyryl CoA -> 2-Methylprop-2-enoyl-CoA + H2O + H+  (cytosol)
   Genes: ldeF or fadB

4. 3 hydroxyacyl CoA dehydratase  3 hydroxydodecanoyl CoA (ECOAH5_1), EC 4.2.1.17, 4.2.1.74
   (S)-3-Hydroxydodecanoyl-CoA -> H2O + Trans Dodec 2 enoyl CoA  (cytosol)
   Genes: fadB or ldeF

5. Acyl CoA dehydrogenase  dodecanoyl CoA (ACOAD5_1)
   H+ + NADH + Trans Dodec 2 enoyl CoA -> Dodecanoyl CoA n C120CoA + NAD+  (cytosol)
   Genes: mmgC or acdA

6. Acetyl CoA C acyltransferase  dodecanoyl CoA (ACACT6r_1)
   Acetyl-CoA + Dodecanoyl CoA n C120CoA -> 3-Oxotetradecanoyl-CoA + CoA  (cytosol)
   Genes: fadA

7. Fatty acid  CoA ligase  Iso C140 (FACOAL140_ISO)
   ATP + CoA + Fatty acid (Iso-C14:0) -> AMP + Iso C140 CoA + Diphosphate  (cytosol)
   Genes: ldeI or yhfT or lcfA or lcfB

8. 1 acylglycerol 3 phosphate O acyltransferase (AGPATr_BS)
   0.01 1 Acyl sn glycerol 3 phsophate + 0.07 Iso C170 CoA + 0.17 Anteiso C170 CoA + 0.01 Iso C140 CoA + 0.2 Iso C150 CoA + 0.34 Anteiso C150 CoA + 0.05 Iso C160 CoA + 0.1 Palmitoyl-CoA (n-C16:0CoA) + 0.03 Stearyl CoA n C180CoA + 0.03 Tetradecanoyl-CoA (n-C14:0CoA) -> 0.01 1 2 diacyl sn glycerol 3 phosphate + CoA  (cytosol)
   Genes: plsC

9. Phosphatidic acid phosphatase (PAP_BS)
   0.01 1 2 diacyl sn glycerol 3 phosphate + H2O -> 0.01 1 2 diacylglycerol + Phosphate  (cytosol)

10. UDP glucosyltransferase  monoglucosyl (UGT1_BS)
   0.01 1 2 diacylglycerol + UDPglucose -> H+ + 0.01 Monoglucosyl 1 2 diacylglycerol + UDP  (cytosol)
   Genes: ugtP

11. UDP glucosyltransferase  triglucosyl (UGT2_BS)
   0.01 1 2 diacylglycerol + 3 UDPglucose -> 3 H+ + 0.01 Triglucosyl 1 2 diacylglycerol + 3 UDP  (cytosol)
   Genes: ugtP

12. UDP glucosyltransferase  diglucosyl (UGT_BS)
   0.01 1 2 diacylglycerol + 2 UDPglucose -> 0.01 Diglucosyl 1 2 diacylglycerol + 2 H+ + 2 UDP  (cytosol)
   Genes: ugtP

13. Phosphatidate cytidylyltransferase (PHCYT_BS)
   0.01 1 2 diacyl sn glycerol 3 phosphate + CTP + H+ -> 0.01 CDPdiacylglycerol B subtilis + Diphosphate  (cytosol)
   Genes: cdsA

14. CDPdiacylglycerolsn glycerol 3 phosphate 3 phosphatidyltransferase (CDGPT_BS)
   0.01 CDPdiacylglycerol B subtilis + Glycerol 3-phosphate -> CMP + H+ + 0.01 Phosphatidylglycerophosphate B subtilis  (cytosol)
   Genes: pgsA

15. Phosphatidylglycerophosphate phosphohydrolase (PGPPH_BS)
   H2O + 0.01 Phosphatidylglycerophosphate B subtilis -> 0.01 Phosphatidylglycerol B subtils + Phosphate  (cytosol)

16. Cardiolipin synthase (CLPNS2_BS)
   0.02 Phosphatidylglycerol B subtils -> 0.01 Cardiolipin B subtilis + Glycerol  (cytosol)
   Genes: clsB or clsC or clsA

17. Lysylphosphatidylglycerol synthesis (LYSLG_BS)
   ATP + L-Lysine + 0.01 Phosphatidylglycerol B subtils -> AMP + H+ + 0.01 Lysylphophatidylglycerol + Diphosphate  (cytosol)
   Genes: BG12900

18. CDPdiacylglycerol serine O phosphatidyltransferase (CDPDSP_BS)
   0.01 CDPdiacylglycerol B subtilis + L-Serine -> CMP + H+ + 0.01 Phosphatidylserine B subtilis  (cytosol)
   Genes: pssA

19. Phosphatidylserine decarboxylase (PSDC_BS)
   0.01 Phosphatidylserine B subtilis -> CO2 + 0.01 Phosphatidylethanolamine B subtilis  (cytosol)
   Genes: psd

20. Glycerol 3 phosphate O acyltransferase (G3POA_BS)
   0.07 Iso C170 CoA + 0.17 Anteiso C170 CoA + 0.01 Iso C140 CoA + 0.2 Iso C150 CoA + 0.34 Anteiso C150 CoA + 0.05 Iso C160 CoA + Glycerol 3-phosphate + 0.1 Palmitoyl-CoA (n-C16:0CoA) + 0.03 Stearyl CoA n C180CoA + 0.03 Tetradecanoyl-CoA (n-C14:0CoA) -> 0.01 1 Acyl sn glycerol 3 phsophate + CoA  (cytosol)

21. Fatty acid  CoA ligase  Iso C150 (FACOAL150_ISO)
   ATP + CoA + Fatty acid (Iso-C15:0) -> AMP + Iso C150 CoA + Diphosphate  (cytosol)
   Genes: yhfT or ldeI or lcfA or lcfB

22. Acyl CoA dehydrogenase  decanoyl CoA (ACOAD4_1), EC 1.3.99.3
   Trans-Dec-2-enoyl-CoA + H+ + NADH -> Decanoyl CoA + NAD+  (cytosol)
   Genes: acdA or mmgC

23. Acetyl CoA C acyltransferase  decanoyl CoA (ACACT5r_1), EC 2.3.1.16
   Acetyl-CoA + Decanoyl CoA -> 3-Oxododecanoyl-CoA + CoA  (cytosol)
   Genes: fadA

24. Acyl-CoA dehydrogenase (hexadecanoyl-CoA) (ACOAD7)
   H+ + Trans-Hexadec-2-enoyl-CoA + NADH -> NAD+ + Palmitoyl-CoA (n-C16:0CoA)  (cytosol)
   Genes: mmgC or acdA

25. Fatty acid  CoA ligase  Iso C170 (FACOAL170_ISO)
   ATP + CoA + Fatty acid (Iso-C17:0) -> AMP + Iso C170 CoA + Diphosphate  (cytosol)
   Genes: yhfT or ldeI or lcfB or lcfA

26. Fatty acid  CoA ligase  anteiso C170 (FACOAL170_anteiso)
   ATP + CoA + Fatty acid (Anteiso-C17:0) -> AMP + Anteiso C170 CoA + Diphosphate  (cytosol)
   Genes: lcfA or lcfB or yhfT or ldeI

27. Fatty acid  CoA ligase  anteiso C150 (FACOAL150_anteiso)
   ATP + CoA + Fatty acid (Anteiso-C15:0) -> AMP + Anteiso C150 CoA + Diphosphate  (cytosol)
   Genes: lcfA or ldeI or yhfT or lcfB

28. Fatty acid  CoA ligase  Iso C160 (FACOAL160_ISO)
   ATP + CoA + Fatty acid (iso-C16:0) -> AMP + Iso C160 CoA + Diphosphate  (cytosol)
   Genes: lcfB or yhfT or ldeI or lcfA

Genes: fadA, plsC, pgsA, pssA, clsB, clsC, clsA, fadN, mmgB, ldeF, fadB, BG12900, psd, ugtP, ldeI, yhfT, lcfA, lcfB, acdA, mmgC, cdsA